Carbon fixation pathways in prokaryotes in Streptococcus suis (strain SC84)
Subsystem of Path2Models BMID000000140899, a genome-scale metabolic model of Streptococcus suis (strain SC84). It holds 21 reactions and 32 genes.
The model assigns no subsystems; reactions are grouped by the KEGG pathway of their KEGG reaction, so a group may be only a fragment of its pathway. Arrows are two-way because the pipeline did not curate directions.

reaction | equation | compartment | EC | gene rule | PMID
isocitrate hydro-lyase (cis-aconitate-forming) | H2O + cis-aconitate(3-) <-> isocitrate(3-) | intracellular | 4.2.1.3 | SSUSC84_1080 | -
Isocitrate:NADP+ oxidoreductase (decarboxylating) | CO(2) + 2-oxoglutarate + NADPH <-> NADP(+) + isocitrate(3-) | intracellular | 1.1.1.42 | SSUSC84_1078 | -
5,10-methylenetetrahydrofolate:NADP+ oxidoreductase | (6R)-5,10-methylenetetrahydrofolate + NADP(+) <-> (6R)-5,10-methenyltetrahydrofolate + NADPH | intracellular | 1.5.1.5 | SSUSC84_0432 or MetaCyc_GJFC_492_MONOMER | -
5,10-Methenyltetrahydrofolate 5-hydrolase (decyclizing) | H2O + (6R)-5,10-methenyltetrahydrofolate <-> H(+) + 10-formyltetrahydrofolate(2-) | intracellular | 3.5.4.9, 6.3.4.3 | SSUSC84_0432 or MetaCyc_GJFC_492_MONOMER | -
Formate:tetrahydrofolate ligase (ADP-forming) | ATP + formate + (6S)-5,6,7,8-tetrahydrofolate <-> 10-formyltetrahydrofolate(2-) + ADP + phosphate | intracellular | 3.5.4.9, 6.3.4.3 | SSUSC84_0615 or SSUSC84_0029 or SSUSC84_0030 or MetaCyc_GJFC_677_MONOMER | -
citrate hydro-lyase (cis-aconitate-forming) | H2O + cis-aconitate(3-) <-> citrate | intracellular | 4.2.1.3, 4.2.1.4 | SSUSC84_1080 or MetaCyc_GJFC_1144_MONOMER | -
acetyl-CoA:oxaloacetate C-acetyltransferase [(pro-S)-carboxymethyl-forming, ADP-phosphorylating] | CoA + citrate + ATP <-> acetyl-CoA(4-) + oxaloacetate + ADP + phosphate | intracellular | 2.3.3.8, 4.1.3.6 | SSUSC84_1079 | -
Acetyl-CoA:acetyl-CoA C-acetyltransferase | CoA + acetoacetyl-CoA(4-) <-> 2 acetyl-CoA(4-) | intracellular | 2.3.1.16, 2.3.1.9 | SSUSC84_1481 | -
acetyl-CoA:phosphate acetyltransferase | CoA + acetyl phosphate(2-) <-> acetyl-CoA(4-) + phosphate | intracellular | 2.3.1.8 | SSUSC84_0956 or MetaCyc_GJFC_1021_MONOMER | -
Acetyl-CoA:carbon-dioxide ligase (ADP-forming) | H(+) + malonyl-CoA(5-) + ADP + phosphate <-> acetyl-CoA(4-) + ATP + bicarbonate | intracellular | 6.4.1.2 | SSUSC84_1622 or SSUSC84_1623 or SSUSC84_1624 or SSUSC84_1626 | -
pyruvate:ferredoxin 2-oxidoreductase (CoA-acetylating) | H(+) + CO(2) + reduced ferredoxin + acetyl-CoA(4-) <-> CoA + oxidized ferredoxin + pyruvate | intracellular | 1.2.7.-, 1.2.7.1 | SSUSC84_0182 or SSUSC84_0633 or SSUSC84_1659 or SSUSC84_1660 or SSUSC84_1661 or SSUSC84_1662 | -
2-oxoglutarate:ferredoxin oxidoreductase (decarboxylating) | 2 H(+) + CO(2) + 2 reduced ferredoxin + succinyl-CoA(5-) <-> CoA + 2 oxidized ferredoxin + 2-oxoglutarate | intracellular | 1.2.7.3 | SSUSC84_1659 | -
ATP:pyruvate,water phosphotransferase | H2O + pyruvate + ATP <-> 2 H(+) + AMP + phosphoenolpyruvate + phosphate | intracellular | 2.7.9.2 | SSUSC84_0479 | -
phosphate:oxaloacetate carboxy-lyase (adding phosphate;phosphoenolpyruvate-forming) | H(+) + oxaloacetate + phosphate <-> CO(2) + H2O + phosphoenolpyruvate | intracellular | 4.1.1.31 | SSUSC84_0463 | -
(3S)-3-carboxy-3-hydroxypropanoyl-CoA glyoxylate-lyase (acetyl-CoA-forming) | acetyl-CoA(4-) + glyoxylate <-> (S)-malyl-CoA | intracellular | 4.1.3.24 | - | -
(S)-malate:NAD+ oxidoreductase | H(+) + NADH(2-) + oxaloacetate <-> NAD(+) + (S)-malate | intracellular | 1.1.1.299, 1.1.1.37, 1.1.1.38 | MetaCyc_GJFC_1035_MONOMER | -
(S)-malate hydro-lyase (fumarate-forming) | H2O + fumarate(2-) <-> (S)-malate | intracellular | 4.2.1.2 | - | -
5-methyltetrahydrofolate:NAD+ oxidoreductase | H(+) + NADH(2-) + (6R)-5,10-methylenetetrahydrofolate <-> 5-methyltetrahydrofolate(2-) + NAD(+) | intracellular | 1.5.1.20 | SSUSC84_1606 or MetaCyc_GJFC_1679_MONOMER | -
ATP:acetate phosphotransferase | acetyl phosphate(2-) + ADP <-> acetate + ATP | intracellular | 2.7.2.1, 2.7.2.15 | SSUSC84_0129 or MetaCyc_GJFC_166_MONOMER | -
Succinate:(acceptor) oxidoreductase | H(+) + succinate(2-) + FAD <-> H(+) + FADH2 + fumarate(2-) | intracellular | 1.3.5.1, 1.3.99.1 | SSUSC84_1951 | -
(S)-3-Hydroxybutanoyl-CoA hydro-lyase | H2O + crotonoyl-CoA(4-) <-> (S)-3-hydroxybutanoyl-CoA(4-) | intracellular | 4.2.1.-, 4.2.1.116, 4.2.1.17, 4.2.1.55 | MetaCyc_GJFC_1708_MONOMER | -

Genes: SSUSC84_1080, MetaCyc_GJFC_1144_MONOMER, SSUSC84_1481, SSUSC84_0956, MetaCyc_GJFC_1021_MONOMER, SSUSC84_0129, MetaCyc_GJFC_166_MONOMER, SSUSC84_1078, SSUSC84_0463, SSUSC84_1622, SSUSC84_1623, SSUSC84_1624, SSUSC84_1626, SSUSC84_1951, SSUSC84_1606, MetaCyc_GJFC_1679_MONOMER, SSUSC84_0432, MetaCyc_GJFC_492_MONOMER, SSUSC84_0615, SSUSC84_0029, SSUSC84_0030, MetaCyc_GJFC_677_MONOMER, SSUSC84_0182, SSUSC84_0633, SSUSC84_1659, SSUSC84_1660, SSUSC84_1661, SSUSC84_1662, SSUSC84_1079, SSUSC84_0479, MetaCyc_GJFC_1708_MONOMER, MetaCyc_GJFC_1035_MONOMER